Biosynthesis of cofactors - Solilutibacter oculi
KEGG pathway lue01240
Organism: Solilutibacter oculi (Prokaryotes > Bacteria > other Gammaproteobacteria > Solilutibacter)
Projected from a reference pathway through KEGG orthologs, so not all of it need apply to this organism.
Only part of this genome's gene assignments is listed here.
Class: Pathway map

[Cobalamin biosynthesis, cobyrinate a,c-diamide => cobalamin (module M00122, complete in this genome)]
1) Cob(II)yrinate a,c diamide => Adenosyl cobyrinate a,c diamide. 2 ATP + 2 Cob(II)yrinate a,c diamide + [Reduced NADPH---hemoprotein reductase] <=> 2 Triphosphate + 2 Adenosyl cobyrinate a,c diamide + [Oxidized NADPH---hemoprotein reductase] (R12184, EC 2.5.1.17). Catalysed by cob(I)alamin adenosyltransferase: DCD74_01085; cob(I)alamin adenosyltransferase: cobO (DCD74_07980).
2) Adenosyl cobyrinate a,c diamide => Adenosyl cobyrinate hexaamide. Adenosyl cobyrinate a,c diamide + 4 L-Glutamine + 4 ATP + 4 H2O <=> Adenosyl cobyrinate hexaamide + 4 L-Glutamate + 4 Orthophosphate + 4 ADP (R05225, EC 6.3.5.10). Catalysed by adenosylcobyric acid synthase: DCD74_07965.
3) Adenosyl cobyrinate hexaamide => Adenosyl cobinamide. ATP + Adenosyl cobyrinate hexaamide + (R)-1-Aminopropan-2-ol <=> ADP + Orthophosphate + Adenosyl cobinamide (R07302, EC 6.3.1.10). Catalysed by cobalamin biosynthesis protein CobC: DCD74_07970; adenosylcobinamide-phosphate synthase: DCD74_07975.
4) Adenosyl cobinamide => Adenosyl cobinamide phosphate. Adenosyl cobinamide + ATP <=> Adenosyl cobinamide phosphate + ADP (R05221, EC 2.7.1.156). Catalysed by adenosylcobinamide kinase / adenosylcobinamide-phosphate guanylyltransferase: DCD74_07960. Alternatively: Adenosyl cobinamide + GTP <=> Adenosyl cobinamide phosphate + GDP (R06558, EC 2.7.1.156). Catalysed by adenosylcobinamide kinase / adenosylcobinamide-phosphate guanylyltransferase: DCD74_07960.
* Alternative to steps 3-4: Adenosyl cobyrinate hexaamide => Adenosyl cobinamide phosphate. Adenosyl cobyrinate hexaamide + D-1-Aminopropan-2-ol O-phosphate + ATP <=> Adenosyl cobinamide phosphate + ADP + Orthophosphate (R06529, EC 6.3.1.10). Catalysed by cobalamin biosynthesis protein CobC: DCD74_07970; adenosylcobinamide-phosphate synthase: DCD74_07975.
5) Adenosyl cobinamide phosphate => Adenosine-GDP-cobinamide. Adenosyl cobinamide phosphate + GTP <=> Adenosine-GDP-cobinamide + Diphosphate (R05222, EC 2.7.7.62). Catalysed by adenosylcobinamide kinase / adenosylcobinamide-phosphate guanylyltransferase: DCD74_07960.
6) New starting compound: Dimethylbenzimidazole => N1-(5-Phospho-alpha-D-ribosyl)-5,6-dimethylbenzimidazole. Nicotinate D-ribonucleotide + Dimethylbenzimidazole <=> Nicotinate + N1-(5-Phospho-alpha-D-ribosyl)-5,6-dimethylbenzimidazole + H+ (R04148, EC 2.4.2.21). Catalysed by nicotinate-nucleotide--dimethylbenzimidazole phosphoribosyltransferase: cobT (DCD74_07955).
7) N1-(5-Phospho-alpha-D-ribosyl)-5,6-dimethylbenzimidazole => alpha-Ribazole. N1-(5-Phospho-alpha-D-ribosyl)-5,6-dimethylbenzimidazole + H2O <=> alpha-Ribazole + Orthophosphate (R04594, EC 3.1.3.73). Catalysed by alpha-ribazole phosphatase: DCD74_07950.
8) Adenosine-GDP-cobinamide + alpha-Ribazole => Cobamide coenzyme. Cobamide coenzyme + GMP <=> Adenosine-GDP-cobinamide + alpha-Ribazole (R05223, EC 2.7.8.26). Catalysed by adenosylcobinamide-GDP ribazoletransferase: DCD74_07945.

[Pimeloyl-ACP biosynthesis, BioC-BioH pathway, malonyl-ACP => pimeloyl-ACP (module M00572, complete in this genome)]
1) Malonyl-[acyl-carrier protein] => Malonyl-[acp] methyl ester. S-Adenosyl-L-methionine + Malonyl-[acyl-carrier protein] <=> S-Adenosyl-L-homocysteine + Malonyl-[acp] methyl ester (R09543, EC 2.1.1.197). Catalysed by malonyl-CoA O-methyltransferase: DCD74_10820.
2) Malonyl-[acp] methyl ester => 3-Ketoglutaryl-[acp] methyl ester. Malonyl-[acp] methyl ester + Malonyl-[acyl-carrier protein] <=> 3-Ketoglutaryl-[acp] methyl ester + CO2 + Acyl-carrier protein (R10115, EC 2.3.1.179, 2.3.1.41). Catalysed by 3-oxoacyl-[acyl-carrier-protein] synthase I: DCD74_09960, DCD74_10430; 3-oxoacyl-[acyl-carrier-protein] synthase II: fabF (DCD74_02880).
3) 3-Ketoglutaryl-[acp] methyl ester => 3-Hydroxyglutaryl-[acp] methyl ester. 3-Ketoglutaryl-[acp] methyl ester + NADPH + H+ <=> 3-Hydroxyglutaryl-[acp] methyl ester + NADP+ (R10116, EC 1.1.1.100). Catalysed by 3-oxoacyl-[acyl-carrier protein] reductase: fabG (DCD74_02870), DCD74_03965, DCD74_10450.
4) 3-Hydroxyglutaryl-[acp] methyl ester => Enoylglutaryl-[acp] methyl ester. 3-Hydroxyglutaryl-[acp] methyl ester <=> Enoylglutaryl-[acp] methyl ester + H2O (R10117, EC 4.2.1.59). Catalysed by 3-hydroxyacyl-[acyl-carrier-protein] dehydratase: fabZ (DCD74_06385).
5) Enoylglutaryl-[acp] methyl ester => Glutaryl-[acp] methyl ester. Enoylglutaryl-[acp] methyl ester + NADPH + H+ <=> Glutaryl-[acp] methyl ester + NADP+ (R10118, EC 1.3.1.10). Catalysed by enoyl-[acyl-carrier protein] reductase I: DCD74_02740.
6) Glutaryl-[acp] methyl ester => 3-Ketopimeloyl-[acp] methyl ester. Glutaryl-[acp] methyl ester + Malonyl-[acyl-carrier protein] <=> 3-Ketopimeloyl-[acp] methyl ester + CO2 + Acyl-carrier protein (R10119, EC 2.3.1.179, 2.3.1.41). Catalysed by 3-oxoacyl-[acyl-carrier-protein] synthase I: DCD74_09960, DCD74_10430; 3-oxoacyl-[acyl-carrier-protein] synthase II: fabF.
7) 3-Ketopimeloyl-[acp] methyl ester => 3-Hydroxypimeloyl-[acp] methyl ester. 3-Ketopimeloyl-[acp] methyl ester + NADPH + H+ <=> 3-Hydroxypimeloyl-[acp] methyl ester + NADP+ (R10120, EC 1.1.1.100). Catalysed by 3-oxoacyl-[acyl-carrier protein] reductase: fabG, DCD74_03965, DCD74_10450.
8) 3-Hydroxypimeloyl-[acp] methyl ester => Enoylpimeloyl-[acp] methyl ester. 3-Hydroxypimeloyl-[acp] methyl ester <=> Enoylpimeloyl-[acp] methyl ester + H2O (R10121, EC 4.2.1.59). Catalysed by 3-hydroxyacyl-[acyl-carrier-protein] dehydratase: fabZ.
9) Enoylpimeloyl-[acp] methyl ester => Pimeloyl-[acyl-carrier protein] methyl ester. Enoylpimeloyl-[acp] methyl ester + NADPH + H+ <=> Pimeloyl-[acyl-carrier protein] methyl ester + NADP+ (R10122, EC 1.3.1.10). Catalysed by enoyl-[acyl-carrier protein] reductase I: DCD74_02740.
10) Pimeloyl-[acyl-carrier protein] methyl ester => Pimeloyl-[acyl-carrier protein]. Pimeloyl-[acyl-carrier protein] methyl ester + H2O <=> Pimeloyl-[acyl-carrier protein] + Methanol (R09725, EC 3.1.1.85). Catalysed by pimeloyl-[acyl-carrier protein] methyl ester esterase: bioH (DCD74_10825).

[Riboflavin biosynthesis, plants and bacteria, GTP => riboflavin/FMN/FAD (module M00125, complete in this genome)]
1) GTP => 2,5-Diamino-6-(5-phospho-D-ribosylamino)pyrimidin-4(3H)-one. GTP + 4 H2O <=> Formate + 2,5-Diamino-6-(5-phospho-D-ribosylamino)pyrimidin-4(3H)-one + 2 Orthophosphate (R00425, EC 3.5.4.25). Catalysed by 3,4-dihydroxy 2-butanone 4-phosphate synthase / GTP cyclohydrolase II: ribB (DCD74_08220).
2) 2,5-Diamino-6-(5-phospho-D-ribosylamino)pyrimidin-4(3H)-one => 5-Amino-6-(5'-phosphoribosylamino)uracil. 2,5-Diamino-6-(5-phospho-D-ribosylamino)pyrimidin-4(3H)-one + H2O <=> 5-Amino-6-(5'-phosphoribosylamino)uracil + Ammonia (R03459, EC 3.5.4.26). Catalysed by diaminohydroxyphosphoribosylaminopyrimidine deaminase / 5-amino-6-(5-phosphoribosylamino)uracil reductase: ribD (DCD74_08230).
3) 5-Amino-6-(5'-phosphoribosylamino)uracil => 5-Amino-6-(5'-phospho-D-ribitylamino)uracil. 5-Amino-6-(5'-phospho-D-ribitylamino)uracil + NADP+ <=> 5-Amino-6-(5'-phosphoribosylamino)uracil + NADPH + H+ (R03458, EC 1.1.1.193). Catalysed by diaminohydroxyphosphoribosylaminopyrimidine deaminase / 5-amino-6-(5-phosphoribosylamino)uracil reductase: ribD.
4) 5-Amino-6-(5'-phospho-D-ribitylamino)uracil => 5-Amino-6-(1-D-ribitylamino)uracil. 5-Amino-6-(5'-phospho-D-ribitylamino)uracil + H2O <=> 5-Amino-6-(1-D-ribitylamino)uracil + Orthophosphate (R07280, EC 3.1.3.104). Catalysed by FMN hydrolase / 5-amino-6-(5-phospho-D-ribitylamino)uracil phosphatase: DCD74_08905.
5) New starting compound: D-Ribulose 5-phosphate => L-3,4-Dihydroxybutan-2-one 4-phosphate. D-Ribulose 5-phosphate <=> L-3,4-Dihydroxybutan-2-one 4-phosphate + Formate (R07281, EC 4.1.99.12). Catalysed by 3,4-dihydroxy 2-butanone 4-phosphate synthase / GTP cyclohydrolase II: ribB.
6) 5-Amino-6-(1-D-ribitylamino)uracil + L-3,4-Dihydroxybutan-2-one 4-phosphate => 6,7-Dimethyl-8-(D-ribityl)lumazine. 5-Amino-6-(1-D-ribitylamino)uracil + L-3,4-Dihydroxybutan-2-one 4-phosphate <=> 6,7-Dimethyl-8-(D-ribityl)lumazine + 2 H2O + Orthophosphate (R04457, EC 2.5.1.78). Catalysed by 6,7-dimethyl-8-ribityllumazine synthase: DCD74_08215.
7) 6,7-Dimethyl-8-(D-ribityl)lumazine => Riboflavin. 2 6,7-Dimethyl-8-(D-ribityl)lumazine <=> Riboflavin + 5-Amino-6-(1-D-ribitylamino)uracil (R00066, EC 2.5.1.9). Catalysed by riboflavin synthase: DCD74_08225.
8) Riboflavin => FMN. ATP + Riboflavin <=> ADP + FMN (R00549, EC 2.7.1.26). Catalysed by riboflavin kinase / FMN adenylyltransferase: DCD74_01975.
9) FMN => FAD. ATP + FMN <=> Diphosphate + FAD (R00161, EC 2.7.7.2). Catalysed by riboflavin kinase / FMN adenylyltransferase: DCD74_01975.

[Tetrahydrofolate biosynthesis, GTP => THF (module M00126, complete in this genome)]
1) GTP => Formamidopyrimidine nucleoside triphosphate. GTP + H2O <=> Formamidopyrimidine nucleoside triphosphate (R00428, EC 3.5.4.16). Catalysed by GTP cyclohydrolase IA: folE (DCD74_10000); GTP cyclohydrolase IB: DCD74_05425.
2) Formamidopyrimidine nucleoside triphosphate => 2,5-Diaminopyrimidine nucleoside triphosphate. Formamidopyrimidine nucleoside triphosphate + H2O <=> 2,5-Diaminopyrimidine nucleoside triphosphate + Formate (R05046, EC 3.5.4.16). Catalysed by GTP cyclohydrolase IA: folE; GTP cyclohydrolase IB: DCD74_05425.
3) 2,5-Diaminopyrimidine nucleoside triphosphate <=> 2,5-Diamino-6-(5'-triphosphoryl-3',4'-trihydroxy-2'-oxopentyl)-amino-4-oxopyrimidine (R05048, EC 3.5.4.16). Catalysed by GTP cyclohydrolase IA: folE; GTP cyclohydrolase IB: DCD74_05425.
4) 2,5-Diamino-6-(5'-triphosphoryl-3',4'-trihydroxy-2'-oxopentyl)-amino-4-oxopyrimidine => 7,8-Dihydroneopterin 3'-triphosphate. 7,8-Dihydroneopterin 3'-triphosphate + H2O <=> 2,5-Diamino-6-(5'-triphosphoryl-3',4'-trihydroxy-2'-oxopentyl)-amino-4-oxopyrimidine (R04639, EC 3.5.4.16). Catalysed by GTP cyclohydrolase IA: folE; GTP cyclohydrolase IB: DCD74_05425.
5) 7,8-Dihydroneopterin 3'-triphosphate => Dihydroneopterin phosphate. Reaction R04638.
6) Dihydroneopterin phosphate => 7,8-Dihydroneopterin. Reaction R04621.
* Alternative to steps 5-6: 7,8-Dihydroneopterin 3'-triphosphate => 7,8-Dihydroneopterin. 7,8-Dihydroneopterin 3'-triphosphate + 3 H2O <=> 7,8-Dihydroneopterin + 3 Orthophosphate (R04620, EC 3.1.3.1). Catalysed by alkaline phosphatase: DCD74_06060; alkaline phosphatase D: DCD74_01330.
7) 7,8-Dihydroneopterin => 6-(Hydroxymethyl)-7,8-dihydropterin. 7,8-Dihydroneopterin <=> Glycolaldehyde + 6-(Hydroxymethyl)-7,8-dihydropterin (R03504, EC 4.1.2.25). Catalysed by 7,8-dihydroneopterin aldolase/epimerase/oxygenase: folB (DCD74_09250).
8) 6-(Hydroxymethyl)-7,8-dihydropterin => 6-Hydroxymethyl-7,8-dihydropterin diphosphate. ATP + 6-(Hydroxymethyl)-7,8-dihydropterin <=> AMP + 6-Hydroxymethyl-7,8-dihydropterin diphosphate (R03503, EC 2.7.6.3). Catalysed by 2-amino-4-hydroxy-6-hydroxymethyldihydropteridine diphosphokinase: folK (DCD74_03155), folK (DCD74_09245).
9) From the product of step 7: 6-(Hydroxymethyl)-7,8-dihydropterin => Dihydropteroate. 6-(Hydroxymethyl)-7,8-dihydropterin + 4-Aminobenzoate <=> Dihydropteroate + H2O (R03066, EC 2.5.1.15). Catalysed by dihydropteroate synthase: folP (DCD74_05885).
10) From the product of step 8: 6-Hydroxymethyl-7,8-dihydropterin diphosphate => Dihydropteroate. 6-Hydroxymethyl-7,8-dihydropterin diphosphate + 4-Aminobenzoate <=> Diphosphate + Dihydropteroate (R03067, EC 2.5.1.15). Catalysed by dihydropteroate synthase: folP.
11) Dihydropteroate => Dihydrofolate. ATP + Dihydropteroate + L-Glutamate <=> ADP + Orthophosphate + Dihydrofolate (R02237, EC 6.3.2.12, 6.3.2.17). Catalysed by dihydrofolate synthase / folylpolyglutamate synthase: DCD74_01805.
12) Dihydrofolate <=> Tetrahydrofolate. Tetrahydrofolate + NAD+ <=> Dihydrofolate + NADH + H+ (R00936, EC 1.5.1.3). Catalysed by dihydrofolate reductase: DCD74_01040. Alternatively: Tetrahydrofolate + NADP+ <=> Dihydrofolate + NADPH + H+ (R00939, EC 1.5.1.3). Catalysed by dihydrofolate reductase: DCD74_01040.

[Pyrimidine ribonucleotide biosynthesis, UMP => UDP/UTP,CDP/CTP (module M00052, complete in this genome)]
1) UMP <=> UDP. ATP + UMP <=> ADP + UDP (R00158, EC 2.7.4.22). Catalysed by uridylate kinase: DCD74_06340.
2) UDP <=> UTP. ATP + UDP <=> ADP + UTP (R00156, EC 2.7.4.6). Catalysed by nucleoside-diphosphate kinase: DCD74_04340.
3) UTP => CTP. ATP + UTP + Ammonia <=> ADP + Orthophosphate + CTP (R00571, EC 6.3.4.2). Catalysed by CTP synthase: pyrG (DCD74_05970). Alternatively: ATP + UTP + L-Glutamine + H2O <=> ADP + Orthophosphate + CTP + L-Glutamate (R00573, EC 6.3.4.2). Catalysed by CTP synthase: pyrG.
4) CTP <=> CDP. ATP + CDP <=> ADP + CTP (R00570, EC 2.7.4.6). Catalysed by nucleoside-diphosphate kinase: DCD74_04340.

[Adenine ribonucleotide biosynthesis, IMP => ADP,ATP (module M00049, complete in this genome)]
1) IMP => N6-(1,2-Dicarboxyethyl)-AMP. GTP + IMP + L-Aspartate <=> GDP + Orthophosphate + N6-(1,2-Dicarboxyethyl)-AMP (R01135, EC 6.3.4.4). Catalysed by adenylosuccinate synthase: DCD74_05850.
2) N6-(1,2-Dicarboxyethyl)-AMP => AMP. N6-(1,2-Dicarboxyethyl)-AMP <=> Fumarate + AMP (R01083, EC 4.3.2.2). Catalysed by adenylosuccinate lyase: DCD74_03815.
3) AMP => ADP. ATP + AMP <=> 2 ADP (R00127, EC 2.7.4.3). Catalysed by adenylate kinase: DCD74_12415.
4) ADP => ATP. ATP + NDP <=> ADP + Nucleoside triphosphate (R00331, EC 2.7.4.6). Catalysed by nucleoside-diphosphate kinase: DCD74_04340.

[Lipoic acid biosynthesis, plants and bacteria, octanoyl-ACP => dihydrolipoyl-E2/H (module M00881, complete in this genome)]
1) Octanoyl-[acp] => [Lipoyl-carrier protein E2]-N6-octanoyl-L-lysine. Octanoyl-[acp] + Lipoyl-carrier protein E2 <=> [Lipoyl-carrier protein E2]-N6-octanoyl-L-lysine + Acyl-carrier protein (R12427, EC 2.3.1.181). Catalysed by lipoyl(octanoyl) transferase: DCD74_08955.
2) [Lipoyl-carrier protein E2]-N6-octanoyl-L-lysine => Enzyme N6-(dihydrolipoyl)lysine. [Lipoyl-carrier protein E2]-N6-octanoyl-L-lysine + [Fe-S] cluster scaffold protein carrying a [4Fe-4S]2+ cluster + 2 S-Adenosyl-L-methionine + 2 Reduced [2Fe-2S] ferredoxin + 8 H+ <=> Enzyme N6-(dihydrolipoyl)lysine + [Fe-S] cluster scaffold protein + 2 Hydrogen sulfide + 4 Fe2+ + 2 L-Methionine + 2 5'-Deoxyadenosine + 2 Oxidized [2Fe-2S] ferredoxin (R12423, EC 2.8.1.8). Catalysed by lipoyl synthase: lipA (DCD74_08945), lipA (DCD74_09085).
3) From the substrate of step 1: Octanoyl-[acp] => [Glycine cleavage system H]-N6-octanoyl-L-lysine. Octanoyl-[acp] + Glycine cleavage system H <=> [Glycine cleavage system H]-N6-octanoyl-L-lysine + Acyl-carrier protein (R12428, EC 2.3.1.181). Catalysed by lipoyl(octanoyl) transferase: DCD74_08955.
4) [Glycine cleavage system H]-N6-octanoyl-L-lysine => Dihydrolipoylprotein. [Glycine cleavage system H]-N6-octanoyl-L-lysine + [Fe-S] cluster scaffold protein carrying a [4Fe-4S]2+ cluster + 2 S-Adenosyl-L-methionine + 2 Reduced [2Fe-2S] ferredoxin + 8 H+ <=> Dihydrolipoylprotein + [Fe-S] cluster scaffold protein + 2 Hydrogen sulfide + 4 Fe2+ + 2 L-Methionine + 2 5'-Deoxyadenosine + 2 Oxidized [2Fe-2S] ferredoxin (R12424, EC 2.8.1.8). Catalysed by lipoyl synthase: lipA.

[Glutathione biosynthesis, glutamate => glutathione (module M00118, complete in this genome)]
1) L-Glutamate => gamma-L-Glutamyl-L-cysteine. ATP + L-Glutamate + L-Cysteine <=> ADP + Orthophosphate + gamma-L-Glutamyl-L-cysteine (R00894, EC 6.3.2.2). Catalysed by glutamate---cysteine ligase: DCD74_09180.
2) gamma-L-Glutamyl-L-cysteine => Glutathione. ATP + gamma-L-Glutamyl-L-cysteine + Glycine <=> ADP + Orthophosphate + Glutathione (R00497, EC 6.3.2.3). Catalysed by glutathione synthase: gshB (DCD74_00915), DCD74_05015.

[Heme biosynthesis, plants and bacteria, glutamate => heme (module M00121, partly present)]
1) L-Glutamate => L-Glutamyl-tRNA(Glu). tRNA(Glu) + L-Glutamate + ATP <=> L-Glutamyl-tRNA(Glu) + Diphosphate + AMP (R05578, EC 6.1.1.17). Catalysed by glutamyl-tRNA synthetase: DCD74_01835.
2) L-Glutamyl-tRNA(Glu) => (S)-4-Amino-5-oxopentanoate. Reaction R04109.
3) (S)-4-Amino-5-oxopentanoate => 5-Aminolevulinate. 5-Aminolevulinate <=> (S)-4-Amino-5-oxopentanoate (R02272, EC 5.4.3.8). Catalysed by glutamate-1-semialdehyde 2,1-aminomutase: hemL (DCD74_00030).
4) 5-Aminolevulinate => Porphobilinogen. 2 5-Aminolevulinate <=> Porphobilinogen + 2 H2O (R00036, EC 4.2.1.24). Catalysed by porphobilinogen synthase: DCD74_10505.
5) Porphobilinogen => Hydroxymethylbilane. 4 Porphobilinogen + H2O <=> Hydroxymethylbilane + 4 Ammonia (R00084, EC 2.5.1.61). Catalysed by hydroxymethylbilane synthase: DCD74_11350.
6) Hydroxymethylbilane => Uroporphyrinogen III. Hydroxymethylbilane <=> Uroporphyrinogen III + H2O (R03165, EC 4.2.1.75). Catalysed by uroporphyrinogen-III synthase: DCD74_09725.
7) Uroporphyrinogen III => Coproporphyrinogen III. Uroporphyrinogen III <=> Coproporphyrinogen III + 4 CO2 (R03197, EC 4.1.1.37). Catalysed by uroporphyrinogen decarboxylase: DCD74_00765.
8) Coproporphyrinogen III => Protoporphyrinogen IX. Coproporphyrinogen III + Oxygen <=> Protoporphyrinogen IX + 2 CO2 + 2 H2O (R03220, EC 1.3.3.3). Catalysed by coproporphyrinogen III oxidase: DCD74_11055. Alternatively: Coproporphyrinogen III + 2 S-Adenosyl-L-methionine <=> Protoporphyrinogen IX + 2 CO2 + 2 L-Methionine + 2 5'-Deoxyadenosine (R06895, EC 1.3.98.3). Catalysed by oxygen-independent coproporphyrinogen III oxidase: hemN (DCD74_09910).
9) Protoporphyrinogen IX => Protoporphyrin. Reaction R03222 or R09489 or R12605.
10) Protoporphyrin => Heme. Protoporphyrin + Fe2+ <=> Heme + 2 H+ (R00310, EC 4.98.1.1). Catalysed by protoporphyrin/coproporphyrin ferrochelatase: DCD74_10730.

[De novo pyrimidine biosynthesis, glutamine (+ PRPP) => UMP (module M00051, partly present)]
1) L-Glutamine => Carbamoyl phosphate. 2 ATP + L-Glutamine + HCO3- + H2O <=> 2 ADP + Orthophosphate + L-Glutamate + Carbamoyl phosphate (R00575, EC 6.3.5.5). Catalysed by carbamoyl-phosphate synthase large subunit: carB (DCD74_04095); carbamoyl-phosphate synthase small subunit: DCD74_04085.
2) Carbamoyl phosphate => N-Carbamoyl-L-aspartate. Carbamoyl phosphate + L-Aspartate <=> Orthophosphate + N-Carbamoyl-L-aspartate (R01397, EC 2.1.3.2). Catalysed by aspartate carbamoyltransferase catalytic subunit: pyrB (DCD74_00845).
3) N-Carbamoyl-L-aspartate => (S)-Dihydroorotate. (S)-Dihydroorotate + H2O <=> N-Carbamoyl-L-aspartate (R01993, EC 3.5.2.3). Catalysed by dihydroorotase: DCD74_05385.
4) (S)-Dihydroorotate => Orotate. (S)-Dihydroorotate + Quinone <=> Orotate + Hydroquinone (R01868, EC 1.3.5.2). Catalysed by dihydroorotate dehydrogenase: DCD74_03075.
5) Orotate + 5-Phospho-alpha-D-ribose 1-diphosphate => Orotidine 5'-phosphate. Orotidine 5'-phosphate + Diphosphate <=> Orotate + 5-Phospho-alpha-D-ribose 1-diphosphate (R01870, EC 2.4.2.10). Catalysed by orotate phosphoribosyltransferase: DCD74_09415.
6) Orotidine 5'-phosphate => UMP. Orotidine 5'-phosphate <=> UMP + CO2 (R00965, EC 4.1.1.23). Catalysed by orotidine-5'-phosphate decarboxylase: pyrF (DCD74_08250).

[Ubiquinone biosynthesis, prokaryotes, chorismate (+ polyprenyl-PP) => ubiquinol (module M00117, partly present)]
1) Chorismate <=> 4-Hydroxybenzoate. 4-Hydroxybenzoate + Pyruvate <=> Chorismate (R01302, EC 4.1.3.40). Catalysed by chorismate lyase / 3-hydroxybenzoate synthase: DCD74_10495.
2) 4-Hydroxybenzoate + all-trans-Polyprenyl diphosphate => 4-Hydroxy-3-polyprenylbenzoate. all-trans-Polyprenyl diphosphate + 4-Hydroxybenzoate <=> 4-Hydroxy-3-polyprenylbenzoate + Diphosphate (R05000, EC 2.5.1.39). Catalysed by 4-hydroxybenzoate polyprenyltransferase: ubiA (DCD74_10850).
3) 4-Hydroxy-3-polyprenylbenzoate => 2-Polyprenylphenol. Reaction R04985.
4) 2-Polyprenylphenol => 2-Polyprenyl-6-hydroxyphenol. Reaction R08768.
5) 2-Polyprenyl-6-hydroxyphenol => 2-Polyprenyl-6-methoxyphenol. 2-Polyprenyl-6-hydroxyphenol + S-Adenosyl-L-methionine <=> 2-Polyprenyl-6-methoxyphenol + S-Adenosyl-L-homocysteine (R08769, EC 2.1.1.222). Catalysed by 2-polyprenyl-6-hydroxyphenyl methylase / 3-demethylubiquinone-9 3-methyltransferase: DCD74_05440.
6) 2-Polyprenyl-6-methoxyphenol => 2-Methoxy-6-all-trans-polyprenyl-1,4-benzoquinol. Reaction R12658.
7) 2-Methoxy-6-all-trans-polyprenyl-1,4-benzoquinol => 5-Methoxy-2-methyl-3-(all-trans-polyprenyl)benzene-1,4-diol. S-Adenosyl-L-methionine + 2-Methoxy-6-all-trans-polyprenyl-1,4-benzoquinol <=> S-Adenosyl-L-homocysteine + 5-Methoxy-2-methyl-3-(all-trans-polyprenyl)benzene-1,4-diol (R09737, EC 2.1.1.201). Catalysed by demethylmenaquinone methyltransferase / 2-methoxy-6-polyprenyl-1,4-benzoquinol methylase: DCD74_09035.
8) 5-Methoxy-2-methyl-3-(all-trans-polyprenyl)benzene-1,4-diol => 3-Demethylubiquinol. 5-Methoxy-2-methyl-3-(all-trans-polyprenyl)benzene-1,4-diol + Reduced acceptor + Oxygen <=> 3-Demethylubiquinol + Acceptor + H2O (R12067, EC 1.14.99.60). Catalysed by 3-demethoxyubiquinol 3-hydroxylase: DCD74_01100; 3-demethoxyubiquinol 3-hydroxylase: DCD74_08585.
9) 3-Demethylubiquinol => Ubiquinol. S-Adenosyl-L-methionine + 3-Demethylubiquinol <=> S-Adenosyl-L-homocysteine + Ubiquinol (R12657, EC 2.1.1.64). Catalysed by 2-polyprenyl-6-hydroxyphenyl methylase / 3-demethylubiquinone-9 3-methyltransferase: DCD74_05440.

[NAD biosynthesis, tryptophan => quinolinate => NAD (module M00912, partly present)]
1) L-Tryptophan => L-Formylkynurenine. L-Tryptophan + Oxygen <=> L-Formylkynurenine (R00678, EC 1.13.11.11). Catalysed by tryptophan 2,3-dioxygenase: DCD74_08695.
2) L-Formylkynurenine => L-Kynurenine. Reaction R01959.
3) L-Kynurenine => 3-Hydroxy-L-kynurenine. L-Kynurenine + Oxygen + NADPH + H+ <=> 3-Hydroxy-L-kynurenine + NADP+ + H2O (R01960, EC 1.14.13.9). Catalysed by kynurenine 3-monooxygenase: DCD74_03930.
4) 3-Hydroxy-L-kynurenine => 3-Hydroxyanthranilate. 3-Hydroxy-L-kynurenine + H2O <=> 3-Hydroxyanthranilate + L-Alanine (R02668, EC 3.7.1.3). Catalysed by kynureninase: kynU (DCD74_03935).
5) 3-Hydroxyanthranilate => 2-Amino-3-carboxymuconate semialdehyde. 3-Hydroxyanthranilate + Oxygen <=> 2-Amino-3-carboxymuconate semialdehyde (R02665, EC 1.13.11.6). Catalysed by 3-hydroxyanthranilate 3,4-dioxygenase: DCD74_03945.
6) 2-Amino-3-carboxymuconate semialdehyde => Quinolinate. Quinolinate + H2O <=> 2-Amino-3-carboxymuconate semialdehyde (R04293). Non-enzymatic.
7) Quinolinate => Nicotinate D-ribonucleotide. Reaction R03348.
8) Nicotinate D-ribonucleotide => Deamino-NAD+. ATP + Nicotinate D-ribonucleotide <=> Diphosphate + Deamino-NAD+ (R03005, EC 2.7.7.18). Catalysed by nicotinate-nucleotide adenylyltransferase: DCD74_06490.
9) Deamino-NAD+ => NAD+. ATP + Deamino-NAD+ + L-Glutamine + H2O <=> AMP + Diphosphate + NAD+ + L-Glutamate (R00257, EC 6.3.5.1). Catalysed by NAD+ synthase (glutamine-hydrolysing): DCD74_08030.

[Thiamine biosynthesis, prokaryotes, AIR (+ DXP/tyrosine) => TMP/TPP (module M00127, partly present)]
1) Sulfur-carrier protein => Adenylyl-[sulfur-carrier protein]. Reaction R07459.
2) Adenylyl-[sulfur-carrier protein] => Thiocarboxy-[sulfur-carrier protein]. Reaction R07461.
3) New starting compound: L-Tyrosine => Iminoglycine. Reaction R10246.
4) 1-Deoxy-D-xylulose 5-phosphate + Iminoglycine + Thiocarboxy-[sulfur-carrier protein] => 2-[(2R,5Z)-2-Carboxy-4-methylthiazol-5(2H)-ylidene]ethyl phosphate. 1-Deoxy-D-xylulose 5-phosphate + Iminoglycine + Thiocarboxy-[sulfur-carrier protein] <=> 2-[(2R,5Z)-2-Carboxy-4-methylthiazol-5(2H)-ylidene]ethyl phosphate + Sulfur-carrier protein + 2 H2O (R10247, EC 2.8.1.10). Catalysed by thiazole synthase: DCD74_00445.
5) 2-[(2R,5Z)-2-Carboxy-4-methylthiazol-5(2H)-ylidene]ethyl phosphate => 2-(2-Carboxy-4-methylthiazol-5-yl)ethyl phosphate. Reaction R09977.
6) New starting compound: Aminoimidazole ribotide => 4-Amino-2-methyl-5-(phosphooxymethyl)pyrimidine. Aminoimidazole ribotide + S-Adenosyl-L-methionine <=> 4-Amino-2-methyl-5-(phosphooxymethyl)pyrimidine + 5'-Deoxyadenosine + L-Methionine + Formate + CO (R03472, EC 4.1.99.17). Catalysed by phosphomethylpyrimidine synthase: DCD74_12345.
7) 4-Amino-2-methyl-5-(phosphooxymethyl)pyrimidine => 4-Amino-5-hydroxymethyl-2-methylpyrimidine diphosphate. ATP + 4-Amino-2-methyl-5-(phosphooxymethyl)pyrimidine <=> ADP + 4-Amino-5-hydroxymethyl-2-methylpyrimidine diphosphate (R04509, EC 2.7.4.7). Catalysed by hydroxymethylpyrimidine/phosphomethylpyrimidine kinase: thiD (DCD74_03100).
8) 4-Amino-5-hydroxymethyl-2-methylpyrimidine diphosphate + 2-(2-Carboxy-4-methylthiazol-5-yl)ethyl phosphate => Thiamin monophosphate. 4-Amino-5-hydroxymethyl-2-methylpyrimidine diphosphate + 2-(2-Carboxy-4-methylthiazol-5-yl)ethyl phosphate <=> Thiamin monophosphate + Diphosphate + CO2 (R10712, EC 2.5.1.3). Catalysed by thiamine-phosphate pyrophosphorylase: DCD74_00035.
9) Thiamin monophosphate => Thiamin diphosphate. ATP + Thiamin monophosphate <=> ADP + Thiamin diphosphate (R00617, EC 2.7.4.16). Catalysed by thiamine-monophosphate kinase: thiL (DCD74_08205).

[Pyridoxal phosphate biosynthesis, erythrose-4P => pyridoxal-P (module M00124, partly present)]
1) D-Erythrose 4-phosphate <=> 4-Phospho-D-erythronate. Reaction R01825.
2) 4-Phospho-D-erythronate <=> 2-Oxo-3-hydroxy-4-phosphobutanoate. Reaction R04210.
3) 2-Oxo-3-hydroxy-4-phosphobutanoate <=> O-Phospho-4-hydroxy-L-threonine. O-Phospho-4-hydroxy-L-threonine + 2-Oxoglutarate <=> 2-Oxo-3-hydroxy-4-phosphobutanoate + L-Glutamate (R05085, EC 2.6.1.52). Catalysed by phosphoserine aminotransferase: DCD74_04530.
4) O-Phospho-4-hydroxy-L-threonine => 2-Amino-3-oxo-4-phosphonooxybutyrate. O-Phospho-4-hydroxy-L-threonine + NAD+ <=> 2-Amino-3-oxo-4-phosphonooxybutyrate + NADH + H+ (R05681, EC 1.1.1.262). Catalysed by 4-hydroxythreonine-4-phosphate dehydrogenase: pdxA (DCD74_01065).
5) 2-Amino-3-oxo-4-phosphonooxybutyrate => 3-Amino-2-oxopropyl phosphate. 2-Amino-3-oxo-4-phosphonooxybutyrate <=> 3-Amino-2-oxopropyl phosphate + CO2 (R07406, EC 1.1.1.262). Catalysed by 4-hydroxythreonine-4-phosphate dehydrogenase: pdxA.
6) 3-Amino-2-oxopropyl phosphate => Pyridoxine phosphate. 3-Amino-2-oxopropyl phosphate + 1-Deoxy-D-xylulose 5-phosphate <=> Pyridoxine phosphate + Orthophosphate + 2 H2O (R05838, EC 2.6.99.2). Catalysed by pyridoxine 5-phosphate synthase: DCD74_10190.
7) Pyridoxine phosphate => Pyridoxal phosphate. Pyridoxine phosphate + Oxygen <=> Hydrogen peroxide + Pyridoxal phosphate (R00278, EC 1.4.3.5). Catalysed by pyridoxamine 5'-phosphate oxidase: pdxH (DCD74_00790).

[Pantothenate biosynthesis, valine/L-aspartate => pantothenate (module M00119, partly present)]
1) L-Valine <=> 3-Methyl-2-oxobutanoic acid. L-Valine + 2-Oxoglutarate <=> 3-Methyl-2-oxobutanoic acid + L-Glutamate (R01214, EC 2.6.1.42). Catalysed by branched-chain amino acid aminotransferase: DCD74_00490.
2) 3-Methyl-2-oxobutanoic acid => 2-Dehydropantoate. 5,10-Methylenetetrahydrofolate + 3-Methyl-2-oxobutanoic acid + H2O <=> Tetrahydrofolate + 2-Dehydropantoate (R01226, EC 2.1.2.11). Catalysed by 3-methyl-2-oxobutanoate hydroxymethyltransferase: panB (DCD74_03160).
3) 2-Dehydropantoate => (R)-Pantoate. Reaction R02472.
4) New starting compound: L-Aspartate => beta-Alanine. L-Aspartate <=> beta-Alanine + CO2 (R00489, EC 4.1.1.11). Catalysed by aspartate 1-decarboxylase: DCD74_03170.
5) (R)-Pantoate + beta-Alanine => Pantothenate. ATP + (R)-Pantoate + beta-Alanine <=> AMP + Diphosphate + Pantothenate (R02473, EC 6.3.2.1). Catalysed by pantoate--beta-alanine ligase: DCD74_03165.

[Biotin biosynthesis, pimeloyl-ACP/CoA => biotin (module M00123, partly present)]
1) Pimeloyl-[acyl-carrier protein] => 8-Amino-7-oxononanoate. Pimeloyl-[acyl-carrier protein] + L-Alanine <=> 8-Amino-7-oxononanoate + Acyl-carrier protein + CO2 (R10124, EC 2.3.1.47). Catalysed by 8-amino-7-oxononanoate synthase: bioF (DCD74_10835).
2) New starting compound: Pimeloyl-CoA => 8-Amino-7-oxononanoate. Pimeloyl-CoA + L-Alanine <=> 8-Amino-7-oxononanoate + CoA + CO2 (R03210, EC 2.3.1.47). Catalysed by 8-amino-7-oxononanoate synthase: bioF.
3) 8-Amino-7-oxononanoate => 7,8-Diaminononanoate. S-Adenosyl-L-methionine + 8-Amino-7-oxononanoate <=> S-Adenosyl-4-methylthio-2-oxobutanoate + 7,8-Diaminononanoate (R03231, EC 2.6.1.62). Catalysed by adenosylmethionine---8-amino-7-oxononanoate aminotransferase: DCD74_00960.
4) 7,8-Diaminononanoate => Dethiobiotin. Reaction R03182.
5) Dethiobiotin => Biotin. Dethiobiotin + Sulfur donor + 2 S-Adenosyl-L-methionine + 2 e- + 2 H+ <=> Biotin + 2 L-Methionine + 2 5'-Deoxyadenosine (R01078, EC 2.8.1.6). Catalysed by biotin synthase: bioB (DCD74_10840).

[C1-unit interconversion, prokaryotes (module M00140, partly present)]
1) Tetrahydrofolate => 5,10-Methylenetetrahydrofolate. 5,10-Methylenetetrahydrofolate + Glycine + H2O <=> Tetrahydrofolate + L-Serine (R00945, EC 2.1.2.1). Catalysed by glycine hydroxymethyltransferase: glyA (DCD74_08240).
2) 5,10-Methylenetetrahydrofolate <=> 5,10-Methenyltetrahydrofolate. 5,10-Methylenetetrahydrofolate + NADP+ <=> 5,10-Methenyltetrahydrofolate + NADPH (R01220, EC 1.5.1.5). Catalysed by methylenetetrahydrofolate dehydrogenase (NADP+) / methenyltetrahydrofolate cyclohydrolase: DCD74_04295.
3) 5,10-Methenyltetrahydrofolate <=> 10-Formyltetrahydrofolate. 5,10-Methenyltetrahydrofolate + H2O <=> 10-Formyltetrahydrofolate + H+ (R01655, EC 3.5.4.9). Catalysed by methylenetetrahydrofolate dehydrogenase (NADP+) / methenyltetrahydrofolate cyclohydrolase: DCD74_04295.
4) 10-Formyltetrahydrofolate => Tetrahydrofolate. Reaction R00943.

[Coenzyme A biosynthesis, pantothenate => CoA (module M00120, partly present)]
1) Pantothenate => D-4'-Phosphopantothenate. ATP + Pantothenate <=> ADP + D-4'-Phosphopantothenate (R03018, EC 2.7.1.33). Catalysed by type III pantothenate kinase: DCD74_08750.
2) D-4'-Phosphopantothenate => (R)-4'-Phosphopantothenoyl-L-cysteine. Reaction R04230 or R04231.
3) (R)-4'-Phosphopantothenoyl-L-cysteine => Pantetheine 4'-phosphate. Reaction R03269.
4) Pantetheine 4'-phosphate => Dephospho-CoA. ATP + Pantetheine 4'-phosphate <=> Diphosphate + Dephospho-CoA (R03035, EC 2.7.7.3). Catalysed by pantetheine-phosphate adenylyltransferase: DCD74_06715.
5) Dephospho-CoA => CoA. ATP + Dephospho-CoA <=> ADP + CoA (R00130, EC 2.7.1.24). Catalysed by dephospho-CoA kinase: DCD74_08085.

[Further reactions]
* 1,4-Dihydroxy-2-naphthoyl-CoA => 1,4-Dihydroxy-2-naphthoate. 1,4-Dihydroxy-2-naphthoyl-CoA + H2O <=> 1,4-Dihydroxy-2-naphthoate + CoA (R07262, EC 3.1.2.28). Catalysed by 1,4-dihydroxy-2-naphthoyl-CoA hydrolase: DCD74_09815.
* Demethylmenaquinol => Menaquinol. Demethylmenaquinol + S-Adenosyl-L-methionine <=> Menaquinol + S-Adenosyl-L-homocysteine (R09736, EC 2.1.1.163). Catalysed by demethylmenaquinone methyltransferase / 2-methoxy-6-polyprenyl-1,4-benzoquinol methylase: DCD74_09035.
* Coproporphyrin III => Fe-coproporphyrin III. Fe-coproporphyrin III + 2 H+ <=> Coproporphyrin III + Fe2+ (R11329, EC 4.99.1.9). Catalysed by protoporphyrin/coproporphyrin ferrochelatase: DCD74_10730.
* D-Glucose 1-phosphate => UDP-glucose. UTP + D-Glucose 1-phosphate <=> Diphosphate + UDP-glucose (R00289, EC 2.7.7.9). Catalysed by UTP--glucose-1-phosphate uridylyltransferase: galU (DCD74_04365).
* UDP-glucose => UDP-glucuronate. UDP-glucose + H2O + 2 NAD+ <=> UDP-glucuronate + 2 NADH + 2 H+ (R00286, EC 1.1.1.22). Catalysed by UDPglucose 6-dehydrogenase: DCD74_03860.
* Thiamin monophosphate => Thiamine. Thiamin monophosphate + H2O <=> Thiamine + Orthophosphate (R02135, EC 3.1.3.1). Catalysed by alkaline phosphatase: DCD74_06060.
* 4-Amino-4-deoxychorismate => 4-Aminobenzoate. 4-Amino-4-deoxychorismate <=> 4-Aminobenzoate + Pyruvate (R05553, EC 4.1.3.38). Catalysed by 4-amino-4-deoxychorismate lyase: pabC (DCD74_02890).
* Phylloquinone => Phylloquinol. Phylloquinone + NADH + H+ <=> Phylloquinol + NAD+ (R03816, EC 1.6.5.2). Catalysed by NAD(P)H dehydrogenase (quinone): DCD74_01360.
* Heme => Heme O. Heme + H2O + trans,trans-Farnesyl diphosphate <=> Heme O + Diphosphate (R07411, EC 2.5.1.141). Catalysed by heme o synthase: DCD74_09285.
* Heme O => Heme A. Heme O + H2O + 2 Acceptor <=> Heme A + 2 Reduced acceptor (R07412, EC 1.17.99.9). Catalysed by heme a synthase: DCD74_09290.
* GTP => 7,8-Dihydroneopterin 3'-triphosphate. GTP + H2O <=> 7,8-Dihydroneopterin 3'-triphosphate + Formate (R00424, EC 3.5.4.16). Catalysed by GTP cyclohydrolase IA: folE; GTP cyclohydrolase IB: DCD74_05425.
* 7,8-Dihydroneopterin 3'-triphosphate => 6-Pyruvoyltetrahydropterin. 7,8-Dihydroneopterin 3'-triphosphate <=> 6-Pyruvoyltetrahydropterin + Triphosphate (R04286, EC 4.2.3.12). Catalysed by 6-pyruvoyltetrahydropterin/6-carboxytetrahydropterin synthase: queD (DCD74_11585).
* 4-Methyl-5-(2-phosphooxyethyl)thiazole + 4-Amino-5-hydroxymethyl-2-methylpyrimidine diphosphate => Thiamin monophosphate. 4-Amino-5-hydroxymethyl-2-methylpyrimidine diphosphate + 4-Methyl-5-(2-phosphooxyethyl)thiazole <=> Diphosphate + Thiamin monophosphate (R03223, EC 2.5.1.3). Catalysed by thiamine-phosphate pyrophosphorylase: DCD74_00035.
* Menaquinone => Menaquinol. Menaquinone + H+ + NADH <=> Menaquinol + NAD+ (R02964, EC 1.6.5.2). Catalysed by NAD(P)H dehydrogenase (quinone): DCD74_01360.
* NAD+ => NADP+. ATP + NAD+ <=> ADP + NADP+ (R00104, EC 2.7.1.23). Catalysed by NAD+ kinase: DCD74_03900.
* Dihydrofolate <=> Folate. Dihydrofolate + NAD+ <=> Folate + NADH + H+ (R02235, EC 1.5.1.3). Catalysed by dihydrofolate reductase: DCD74_01040.
* Folate => Tetrahydrofolate. Tetrahydrofolate + 2 NAD+ <=> Folate + 2 NADH + 2 H+ (R00937, EC 1.5.1.3). Catalysed by dihydrofolate reductase: DCD74_01040.
* Tetrahydrofolate <=> THF-L-glutamate. ATP + Tetrahydrofolate + L-Glutamate <=> ADP + Orthophosphate + THF-L-glutamate (R00942, EC 6.3.2.17). Catalysed by dihydrofolate synthase / folylpolyglutamate synthase: DCD74_01805.
* Folate => Tetrahydrofolate. Tetrahydrofolate + 2 NADP+ <=> Folate + 2 NADPH + 2 H+ (R00940, EC 1.5.1.3). Catalysed by dihydrofolate reductase: DCD74_01040.
* Dihydrofolate <=> Folate. Dihydrofolate + NADP+ <=> Folate + NADPH + H+ (R02236, EC 1.5.1.3). Catalysed by dihydrofolate reductase: DCD74_01040.
* UDP-glucuronate <=> UDP-D-galacturonate (R01385, EC 5.1.3.6). Catalysed by UDP-glucuronate 4-epimerase: DCD74_10575.
* 4-Amino-5-hydroxymethyl-2-methylpyrimidine => 4-Amino-2-methyl-5-(phosphooxymethyl)pyrimidine. ATP + 4-Amino-5-hydroxymethyl-2-methylpyrimidine <=> ADP + 4-Amino-2-methyl-5-(phosphooxymethyl)pyrimidine (R03471, EC 2.7.1.49). Catalysed by hydroxymethylpyrimidine/phosphomethylpyrimidine kinase: thiD.
* Enzyme N6-(dihydrolipoyl)lysine <=> Enzyme N6-(lipoyl)lysine. Enzyme N6-(dihydrolipoyl)lysine + NAD+ <=> Enzyme N6-(lipoyl)lysine + NADH + H+ (R07618, EC 1.8.1.4). Catalysed by dihydrolipoyl dehydrogenase: lpdA (DCD74_03785), lpdA (DCD74_11475).
* Cob(I)alamin => Cobamide coenzyme. ATP + Cob(I)alamin <=> Triphosphate + Cobamide coenzyme (R01492, EC 2.5.1.17). Catalysed by cob(I)alamin adenosyltransferase: DCD74_01085; cob(I)alamin adenosyltransferase: cobO.
* Biopterin => Tetrahydrobiopterin. Tetrahydrobiopterin + 2 NADP+ <=> Biopterin + 2 NADPH + 2 H+ (R01812, EC 1.5.1.33). Catalysed by pteridine reductase: DCD74_09240.
* 3-(4-Hydroxyphenyl)pyruvate => Homogentisate. 3-(4-Hydroxyphenyl)pyruvate + Oxygen <=> Homogentisate + CO2 (R02521, EC 1.13.11.27). Catalysed by 4-hydroxyphenylpyruvate dioxygenase: hppD (DCD74_08675).
* Biopterin => 7,8-Dihydrobiopterin. 7,8-Dihydrobiopterin + NADP+ <=> Biopterin + NADPH + H+ (R12644, EC 1.5.1.33). Catalysed by pteridine reductase: DCD74_09240.
* 7,8-Dihydrobiopterin => Tetrahydrobiopterin. Tetrahydrobiopterin + NADP+ <=> 7,8-Dihydrobiopterin + NADPH + H+ (R11765, EC 1.5.1.3, 1.5.1.33). Catalysed by dihydrofolate reductase: DCD74_01040; pteridine reductase: DCD74_09240.
* THF-polyglutamate <=> THF-polyglutamate. ATP + THF-polyglutamate(n) + L-Glutamate <=> ADP + Orthophosphate + THF-polyglutamate(n+1) (R04241, EC 6.3.2.17). Catalysed by dihydrofolate synthase / folylpolyglutamate synthase: DCD74_01805.

[Modules complete in this genome]
* Riboflavin biosynthesis, plants and bacteria, GTP => riboflavin/FMN/FAD (M00125)
* Tetrahydrofolate biosynthesis, GTP => THF (M00126)
* Adenine ribonucleotide biosynthesis, IMP => ADP,ATP (M00049)
* Pyrimidine ribonucleotide biosynthesis, UMP => UDP/UTP,CDP/CTP (M00052)
* Glutathione biosynthesis, glutamate => glutathione (M00118)
* Cobalamin biosynthesis, cobyrinate a,c-diamide => cobalamin (M00122)
* Pimeloyl-ACP biosynthesis, BioC-BioH pathway, malonyl-ACP => pimeloyl-ACP (M00572)
* Lipoic acid biosynthesis, plants and bacteria, octanoyl-ACP => dihydrolipoyl-E2/H (M00881)
